AUG15_reduced_model_CF_ZeLa_P2_Bio146 (LewisLabUCSD/iCHO3K): GLUTATHIONE METABOLISM
Organism: an organism or community that the file does not name
17 reactions and 20 genes.

- h2o + o2 + s-sulfanylglutathione -> H+ + reduced glutathione + sulfurous acid in the mitochondrion. persulfide dioxygenase, encoded by Ethe1.
- 2 reduced glutathione + 3 hydrogen peroxide -> 4 h2o + o2 + oxidized glutathione in the mitochondrion. glutathione peroxidase and catalase, mitochondria, encoded by Gpx4.
- NAD+ + 2 reduced glutathione <-> H+ + NADH + oxidized glutathione in the mitochondrion. glutathione:NAD+ oxidoreductase Glutamate metabolism EC:1.8.1.7, encoded by Gsr.
- 2 reduced glutathione + hydrogen peroxide -> 2 h2o + oxidized glutathione in the mitochondrion. glutathione peroxidase, mitochondria (EC 1.11.1.9), encoded by Gpx4 or Prdx3 or Gpx1.
- hydrogen peroxide + 2 reduced glutathione -> 2 h2o + oxidized glutathione in the extracellular space. glutathione peroxidase (e) (EC 1.11.1.9), encoded by Gpx3 or Gpx6 or Gpx7 or Gpx2 or Gpx1.
- h2o + reduced glutathione <-> cys gly c5h10n2o3s + l-glutamate(1-) in the extracellular space. gamma-glutamyltranspeptidase Glutathione metabolism EC:3.4.11.4, encoded by (Ggt5 or Ggt1 or Ggt1 or Ggt7 or Ggt6) or ((Ggt5 or Ggt1 or Ggt1 or Ggt7 or Ggt6) and Ggt1).
- h2o + cys gly c5h10n2o3s -> glycine + l-cysteine in the cytosol. alanyl aminopeptidase (cys-gly) (EC 3.4.11.1, 3.4.11.2, 3.4.11.23), encoded by Anpep.
- atp c10h12n5o13p3 + l-glutamate(1-) + l-cysteine -> H+ + phosphate + adp c10h12n5o10p2 + gamma-l-glutamyl-l-cysteine in the cytosol. Gamma-glutamylcysteine synthetase (EC 6.3.2.2), encoded by Gclc and Gclm.
- atp c10h12n5o13p3 + glycine + gamma-l-glutamyl-l-cysteine -> H+ + reduced glutathione + phosphate + adp c10h12n5o10p2 in the cytosol. glutathione synthetase (EC 6.3.2.3), encoded by Gss.
- hydrogen peroxide + 2 reduced glutathione -> 2 h2o + oxidized glutathione in the cytosol. glutathione peroxidase, encoded by Gpx2 or Gpx1 or Gpx4 or Gpx7.
- NAD+ + 2 reduced glutathione <-> H+ + NADH + oxidized glutathione in the cytosol. glutathione:NAD+ oxidoreductase Glutamate metabolism EC:1.8.1.7, encoded by Gsr.
- 3 hydrogen peroxide + 2 reduced glutathione -> 4 h2o + o2 + oxidized glutathione in the cytosol. glutathione peroxidase and catalase, encoded by Gpx2 or Gpx1 or Gpx4 or Gpx7 or Cat.
- l-alanine [cytosol] + reduced glutathione [cytosol] -> cys gly c5h10n2o3s [extracellular space] + 5 l glutamyl l alanine c8h13n2o5 [extracellular space]. g-glutamyltransferase (e), encoded by Ggt1.
- 5 l glutamyl l alanine c8h13n2o5 [extracellular space] -> l-alanine [cytosol] + 5-oxoproline [cytosol]. gamma-glutamylcyclotransferase, encoded by Ggct.
- atp c10h12n5o13p3 + 2 h2o + 5-oxoproline -> H+ + l-glutamate(1-) + phosphate + adp c10h12n5o10p2 in the cytosol. 5-Oxoproline amidohydrolase (ATP-hydrolysing) (ir), encoded by Oplah.
- h2o + reduced glutathione -> l-glutamate(1-) + cys gly c5h10n2o3s in the cytosol. gamma-glutamyltranspeptidase Glutathione metabolism EC:3.4.11.4, encoded by (Ggt5 or Ggt1 or Ggt1 or Ggt7 or Ggt6) or ((Ggt5 or Ggt1 or Ggt1 or Ggt7 or Ggt6) and Ggt1).
- gamma-l-glutamyl-l-cysteine -> l-cysteine + 5-oxoproline in the cytosol. (5-L-Glutamyl)-L-amino-acid 5-glutamyltransferase (cyclizing) (EC 2.3.2.4), encoded by Ggct.

Genes: Ethe1, Anpep, Ggct, Gclc, Gclm, Gpx2, Gpx1, Gpx4, Gpx7, Cat, Gpx3, Gpx6, Prdx3, Gss, Ggt1, Oplah, Gsr, Ggt5, Ggt7, Ggt6